One subsystem of Model Exported from COBRA Toolbox (emilpaulitz/PCM), a genome-scale metabolic model of an organism or community that the file does not name: 22 reactions and 10 genes.

reaction | equation | compartment | EC | gene rule | PMID
D-ribose-5-phosphate aldose-ketose-isomerase | D-Ribose 5-phosphate + 0.000129888 prot_G00786 → Ribulose 5-phosphate | chloroplast | 5.3.1.6 | ATAre_6_3G13820 | -
D-ribose-5-phosphate aldose-ketose-isomerase (reversible) | Ribulose 5-phosphate + 0.00196342 prot_G00786 → D-Ribose 5-phosphate | chloroplast | 5.3.1.6 | ATAre_6_3G13820 | -
D-sedoheptulose-7-phosphate:thiamin diphosphate glycolaldehydetransferase (reversible) | D-Ribose 5-phosphate + alpha,beta-Dihydroxyethyl-TPP + 0.173234 prot_G00504 → ThPP, Thiamine pyrophosphate + 2 H+, proton + Sedoheptulose 7-phosphate | chloroplast | 2.2.1.1 | ATAre_6_2G44020 | -
D-xylulose-5-phosphate:thiamin diphosphate glycolaldehydetransferase; | ThPP, Thiamine pyrophosphate + 2 H+, proton + Xylulose 5-phosphate + 0.173234 prot_G00504 → Glyceraldehyde 3-phosphate + alpha,beta-Dihydroxyethyl-TPP | chloroplast | 2.2.1.1 | ATAre_6_2G44020 | -
D-xylulose-5-phosphate:thiamin diphosphate glycolaldehydetransferase; (reversible) | Glyceraldehyde 3-phosphate + alpha,beta-Dihydroxyethyl-TPP + 0.173234 prot_G00504 → ThPP, Thiamine pyrophosphate + 2 H+, proton + Xylulose 5-phosphate | chloroplast | 2.2.1.1 | ATAre_6_2G44020 | -
D-xylulose-5-phosphate:thiamin diphosphate glycolaldehydetransferase; | ThPP, Thiamine pyrophosphate + 2 H+, proton + Xylulose 5-phosphate + 0.173354 prot_G00770 → Glyceraldehyde 3-phosphate + alpha,beta-Dihydroxyethyl-TPP | chloroplast | 2.2.1.1 | ATAre_6_3G55510 | -
D-xylulose-5-phosphate:thiamin diphosphate glycolaldehydetransferase; (reversible) | Glyceraldehyde 3-phosphate + alpha,beta-Dihydroxyethyl-TPP + 0.173354 prot_G00770 → ThPP, Thiamine pyrophosphate + 2 H+, proton + Xylulose 5-phosphate | chloroplast | 2.2.1.1 | ATAre_6_3G55510 | -
D-sedoheptulose-7-phosphate:thiamin diphosphate glycolaldehydetransferase | ThPP, Thiamine pyrophosphate + 2 H+, proton + Sedoheptulose 7-phosphate + 0.173234 prot_G00504 → D-Ribose 5-phosphate + alpha,beta-Dihydroxyethyl-TPP | chloroplast | 2.2.1.1 | ATAre_6_2G44020 | -
D-sedoheptulose-7-phosphate:thiamin diphosphate glycolaldehydetransferase (reversible) | D-Ribose 5-phosphate + alpha,beta-Dihydroxyethyl-TPP + 0.173354 prot_G00770 → ThPP, Thiamine pyrophosphate + 2 H+, proton + Sedoheptulose 7-phosphate | chloroplast | 2.2.1.1 | ATAre_6_3G55510 | -
D-sedoheptulose-7-phosphate:thiamin diphosphate glycolaldehydetransferase | ThPP, Thiamine pyrophosphate + 2 H+, proton + Sedoheptulose 7-phosphate + 0.173354 prot_G00770 → D-Ribose 5-phosphate + alpha,beta-Dihydroxyethyl-TPP | chloroplast | 2.2.1.1 | ATAre_6_3G55510 | -
alpha-D-Glucose 6-phosphate ketol-isomerase (reversible) | 2 H+, proton + beta-D-glucose 6-phosphate + 0.0349147 prot_G00980 → alpha-D-Glucose 6-phosphate | chloroplast | 5.3.1.9, 5.1.3.15 | ATAre_6_4G31580 | -
alpha-D-Glucose 6-phosphate ketol-isomerase | alpha-D-Glucose 6-phosphate + 0.00798561 prot_G00980 → 2 H+, proton + beta-D-glucose 6-phosphate | chloroplast | 5.3.1.9, 5.1.3.15 | ATAre_6_4G31580 | -
sedoheptulose-7-phosphate:D-glyceraldehyde-3-phosphate glyceronetransferase | 2 H+, proton + Glyceraldehyde 3-phosphate + Sedoheptulose 7-phosphate + 0.849979 prot_G01363 → D-Fructose 6-phosphate + Erythrose 4-phosphate | chloroplast | 2.2.1.2 | ATAre_6_5G21210 | -
alpha-D-Glucose 6-phosphate ketol-isomerase (reversible) | D-Fructose 6-phosphate + 0.0239568 prot_G00980 → alpha-D-Glucose 6-phosphate | chloroplast | 5.3.1.9 | ATAre_6_4G31580 | -
alpha-D-Glucose 6-phosphate ketol-isomerase | alpha-D-Glucose 6-phosphate + 0.00467626 prot_G00980 → D-Fructose 6-phosphate | chloroplast | 5.3.1.9 | ATAre_6_4G31580 | -
sedoheptulose-7-phosphate:D-glyceraldehyde-3-phosphate glyceronetransferase (reversible) | D-Fructose 6-phosphate + Erythrose 4-phosphate + 0.495503 prot_G01363 → 2 H+, proton + Glyceraldehyde 3-phosphate + Sedoheptulose 7-phosphate | chloroplast | 2.2.1.2 | ATAre_6_5G21210 | -
beta-D-glucose-6-phosphate:NADP+ 1-oxoreductase | NADP+ + beta-D-glucose 6-phosphate + 0.00201688 prot_G00165 → NADPH + H+, proton + Glucono-delta-lactone-6-phosphate | chloroplast | 1.1.1.49 | ATAre_6_1G18150 | -
beta-D-glucose-6-phosphate:NADP+ 1-oxoreductase | NADP+ + beta-D-glucose 6-phosphate + 0.00196267 prot_G00163 → NADPH + H+, proton + Glucono-delta-lactone-6-phosphate | chloroplast | 1.1.1.49 | ATAre_6_1G32390 | -
beta-D-glucose-6-phosphate:NADP+ 1-oxoreductase | NADP+ + beta-D-glucose 6-phosphate + 0.00195733 prot_G01400 → NADPH + H+, proton + Glucono-delta-lactone-6-phosphate | chloroplast | 1.1.1.49 | ATAre_6_5G20930 | -
beta-D-glucose-6-phosphate:NADP+ 1-oxoreductase | NADP+ + beta-D-glucose 6-phosphate + 0.00190955 prot_G01526 → NADPH + H+, proton + Glucono-delta-lactone-6-phosphate | chloroplast | 1.1.1.49 | ATAre_6_5G35820 | -
D-Ribulose-5-phosphate 3-epimerase (reversible) | Xylulose 5-phosphate + 0.000975235 prot_G01209 → Ribulose 5-phosphate | chloroplast | 5.1.3.1 | ATAre_6_5G59490 | -
D-Ribulose-5-phosphate 3-epimerase | Ribulose 5-phosphate + 0.000975235 prot_G01209 → Xylulose 5-phosphate | chloroplast | 5.1.3.1 | ATAre_6_5G59490 | -

Genes: ATAre_6_3G13820, ATAre_6_5G59490, ATAre_6_1G18150, ATAre_6_1G32390, ATAre_6_5G20930, ATAre_6_5G35820, ATAre_6_4G31580, ATAre_6_2G44020, ATAre_6_3G55510, ATAre_6_5G21210

Subsystem: Oxidative phosphate pentose cycle